One subsystem of AGORA 1.03 Fusobacterium nucleatum subsp. vincentii 4_1_13, a genome-scale metabolic model of Fusobacterium nucleatum subsp. vincentii 4_1_13: 13 reactions and 9 genes.

1. succinate dehyrdogenase
   Flavin adenine dinucleotide reduced + Ubiquinone-8 ⇌ Flavin adenine dinucleotide oxidized + Ubiquinol-8  (cytosol)

2. Aconitase, EC 4.2.1.3
   Citrate ⇌ Isocitrate  (cytosol)

3. Isocitrate Dehydrogenase (NADP)
   Isocitrate + Nicotinamide adenine dinucleotide phosphate → 2-Oxoglutarate + carbon dioxide + Nicotinamide adenine dinucleotide phosphate - reduced  (cytosol)

4. Citrate Lyase, EC 4.1.3.6
   Citrate → acetate + Oxaloacetate  (cytosol)
   Genes: (469606.3.peg.2150 and 469606.3.peg.2151 and 469606.3.peg.2152) or (469606.3.peg.535 and 469606.3.peg.536 and 469606.3.peg.537)

5. citrate synthase, EC 2.3.3.1, 2.3.3.16, 2.3.3.3
   Acetyl-CoA + Water + Oxaloacetate → Citrate + Coenzyme A + proton  (cytosol)

6. Malate Dehydrogenase, EC 1.1.1.299, 1.1.1.37
   (S)-malate(2-) + Nicotinamide adenine dinucleotide ⇌ proton + Nicotinamide adenine dinucleotide - reduced + Oxaloacetate  (cytosol)

7. phosphoenolpyruvate carboxykinase
   ATP + Oxaloacetate ⇌ ADP + carbon dioxide + Phosphoenolpyruvate  (cytosol)
   Genes: 469606.3.peg.1508

8. fumarate reductase
   Fumarate + Ubiquinol-8 → Ubiquinone-8 + Succinate  (cytosol)

9. succinate dehydrogenase, EC 1.3.5.1
   Flavin adenine dinucleotide oxidized + Succinate ⇌ Flavin adenine dinucleotide reduced + Fumarate  (cytosol)

10. Fumarase, EC 4.2.1.2
   Fumarate + Water ⇌ (S)-malate(2-)  (cytosol)

11. malic enzyme (NAD), EC 1.1.1.38, 1.1.1.39
   (S)-malate(2-) + Nicotinamide adenine dinucleotide → carbon dioxide + Nicotinamide adenine dinucleotide - reduced + pyruvate  (cytosol)
   Genes: 469606.3.peg.290

12. pyruvate carboxylase, EC 6.4.1.1
   ATP + Bicarbonate + pyruvate → ADP + proton + Oxaloacetate + hydrogenphosphate  (cytosol)
   Genes: 469606.3.peg.2148

13. succinate dehydrogenase (irreversible)
   Ubiquinone-8 + Succinate → Fumarate + Ubiquinol-8  (cytosol)

Genes: 469606.3.peg.2150, 469606.3.peg.2151, 469606.3.peg.2152, 469606.3.peg.535, 469606.3.peg.536, 469606.3.peg.537, 469606.3.peg.290, 469606.3.peg.2148, 469606.3.peg.1508

Subsystem: Citric acid cycle